Isoquinoline alkaloid biosynthesis in Escherichia coli (strain ATCC 9637 / CCM 2024 / DSM 1116 / NCIMB 8666 / NRRL B-766 / W)
Subsystem of Path2Models BMID000000142273, a genome-scale metabolic model of Escherichia coli (strain ATCC 9637 / CCM 2024 / DSM 1116 / NCIMB 8666 / NRRL B-766 / W). It holds 3 reactions and 3 genes.
The model assigns no subsystems; reactions are grouped by the KEGG pathway of their KEGG reaction, so a group may be only a fragment of its pathway. Arrows are two-way because the pipeline did not curate directions.

reaction | equation | compartment | EC | gene rule | PMID
MNXR222_i: 4-(2-Aminoethyl)-1,2-benzenediol:oxygen oxidoreductase(deaminating)(flavin-containing) | H2O + dopamine + dioxygen ⇌ 3,4-dihydroxyphenylacetaldehyde + NH4(+) + hydrogen peroxide | intracellular | 1.4.3.21, 1.4.3.4, 1.4.3.6, 1.4.9.2 | ECW_m1520 | -
MNXR14134_i: L-Tyrosine:oxygen oxidoreductase (deaminating) | H(+) + H2O + dioxygen + L-tyrosine zwitterion ⇌ H(+) + NH4(+) + 3-(4-hydroxyphenyl)pyruvate + hydrogen peroxide | intracellular | 1.4.3.2 | ECW_m2181 or ECW_m4419 | -
MNXR32524_i: L-tyrosine:2-oxoglutarate aminotransferase | 2-oxoglutarate + L-tyrosine zwitterion ⇌ 3-(4-hydroxyphenyl)pyruvate + L-glutamate | intracellular | 2.6.1.1, 2.6.1.5, 2.6.1.57, 2.6.1.9 | ECW_m2181 or ECW_m4419 | -